Pathway: Biosynthesis of nucleotide sugars - Escherichia coli O111:H- 11128 (EHEC)
KEGG pathway eoi01250
Organism: Escherichia coli O111:H- 11128 (EHEC) (Prokaryotes > Bacteria > Enterobacteria > Escherichia)
Genes are placed on KEGG's reference pathway by orthology. The organism may not use every step.
Class: Pathway map

UDP-MurNAc biosynthesis, Fru-6P => UDP-MurNAc (module M00995, complete in this genome)
(1) D-Fructose 6-phosphate => D-Glucosamine 6-phosphate. L-Glutamine + D-Fructose 6-phosphate <=> L-Glutamate + D-Glucosamine 6-phosphate (R00768, EC 2.6.1.16). Catalysed by glutamine---fructose-6-phosphate transaminase (isomerizing): glmS (ECO111_4562).
(2) D-Glucosamine 6-phosphate => alpha-D-Glucosamine 1-phosphate. alpha-D-Glucosamine 1-phosphate <=> D-Glucosamine 6-phosphate (R02060, EC 5.4.2.10). Catalysed by phosphoglucosamine mutase: glmM (ECO111_4001).
(3) alpha-D-Glucosamine 1-phosphate => N-Acetyl-alpha-D-glucosamine 1-phosphate. Acetyl-CoA + alpha-D-Glucosamine 1-phosphate <=> CoA + N-Acetyl-alpha-D-glucosamine 1-phosphate (R05332, EC 2.3.1.157). Catalysed by bifunctional UDP-N-acetylglucosamine pyrophosphorylase / glucosamine-1-phosphate N-acetyltransferase: glmU (ECO111_4563).
(4) N-Acetyl-alpha-D-glucosamine 1-phosphate => UDP-N-acetyl-alpha-D-glucosamine. UTP + N-Acetyl-alpha-D-glucosamine 1-phosphate <=> Diphosphate + UDP-N-acetyl-alpha-D-glucosamine (R00416, EC 2.7.7.23). Catalysed by bifunctional UDP-N-acetylglucosamine pyrophosphorylase / glucosamine-1-phosphate N-acetyltransferase: glmU.
(5) UDP-N-acetyl-alpha-D-glucosamine => UDP-N-acetyl-3-(1-carboxyvinyl)-D-glucosamine. Phosphoenolpyruvate + UDP-N-acetyl-alpha-D-glucosamine <=> UDP-N-acetyl-3-(1-carboxyvinyl)-D-glucosamine + Orthophosphate (R00660, EC 2.5.1.7). Catalysed by UDP-N-acetylglucosamine 1-carboxyvinyltransferase: murA (ECO111_4014).
(6) UDP-N-acetyl-3-(1-carboxyvinyl)-D-glucosamine => UDP-N-acetylmuramate. UDP-N-acetylmuramate + NAD+ <=> UDP-N-acetyl-3-(1-carboxyvinyl)-D-glucosamine + NADH + H+ (R03191, EC 1.3.1.98). Catalysed by UDP-N-acetylmuramate dehydrogenase: murB (ECO111_4793). Alternatively: UDP-N-acetylmuramate + NADP+ <=> UDP-N-acetyl-3-(1-carboxyvinyl)-D-glucosamine + NADPH + H+ (R03192, EC 1.3.1.98). Catalysed by UDP-N-acetylmuramate dehydrogenase: murB.

ADP-LDmanHep biosynthesis, sedoheptulose-7P => ADP-LDmanHep (module M00064, complete in this genome)
(1) Sedoheptulose 7-phosphate <=> D-glycero-beta-D-manno-Heptose 7-phosphate (R05645, EC 5.3.1.28). Catalysed by D-sedoheptulose 7-phosphate isomerase: lpcA (ECO111_0244).
(2) D-glycero-beta-D-manno-Heptose 7-phosphate => D-glycero-beta-D-manno-Heptose 1,7-bisphosphate. ATP + D-glycero-beta-D-manno-Heptose 7-phosphate <=> ADP + D-glycero-beta-D-manno-Heptose 1,7-bisphosphate (R05646, EC 2.7.1.167). Catalysed by D-beta-D-heptose 7-phosphate kinase / D-beta-D-heptose 1-phosphate adenosyltransferase: rfaE (ECO111_3875).
(3) D-glycero-beta-D-manno-Heptose 1,7-bisphosphate => D-glycero-beta-D-manno-Heptose 1-phosphate. D-glycero-beta-D-manno-Heptose 1,7-bisphosphate + H2O <=> D-glycero-beta-D-manno-Heptose 1-phosphate + Orthophosphate (R05647, EC 3.1.3.82). Catalysed by D-glycero-D-manno-heptose 1,7-bisphosphate phosphatase: gmhB (ECO111_0203).
(4) D-glycero-beta-D-manno-Heptose 1-phosphate => ADP-D-glycero-beta-D-manno-heptose. ATP + D-glycero-beta-D-manno-Heptose 1-phosphate <=> Diphosphate + ADP-D-glycero-beta-D-manno-heptose (R05644, EC 2.7.7.70). Catalysed by D-beta-D-heptose 7-phosphate kinase / D-beta-D-heptose 1-phosphate adenosyltransferase: rfaE.
(5) ADP-D-glycero-beta-D-manno-heptose <=> ADP-L-glycero-beta-D-manno-heptose (R05176, EC 5.1.3.20). Catalysed by ADP-L-glycero-D-manno-heptose 6-epimerase: rfaD (ECO111_4444).

CMP-KDO biosynthesis, ribulose-5P => CMP-KDO (module M00063, complete in this genome)
(1) D-Ribulose 5-phosphate => D-Arabinose 5-phosphate. D-Arabinose 5-phosphate <=> D-Ribulose 5-phosphate (R01530, EC 5.3.1.13). Catalysed by arabinose-5-phosphate isomerase: ECO111_3540, kdsD (ECO111_4022).
(2) D-Arabinose 5-phosphate => 3-Deoxy-D-manno-octulosonate 8-phosphate. 3-Deoxy-D-manno-octulosonate 8-phosphate + Orthophosphate <=> Phosphoenolpyruvate + D-Arabinose 5-phosphate + H2O (R03254, EC 2.5.1.55). Catalysed by 2-dehydro-3-deoxyphosphooctonate aldolase (KDO 8-P synthase): kdsA (ECO111_1544).
(3) 3-Deoxy-D-manno-octulosonate 8-phosphate => 3-Deoxy-D-manno-octulosonate. 3-Deoxy-D-manno-octulosonate 8-phosphate + H2O <=> 3-Deoxy-D-manno-octulosonate + Orthophosphate (R03350, EC 3.1.3.45). Catalysed by 3-deoxy-D-manno-octulosonate 8-phosphate phosphatase (KDO 8-P phosphatase): kdsC (ECO111_4023).
(4) 3-Deoxy-D-manno-octulosonate => CMP-3-deoxy-D-manno-octulosonate. CTP + 3-Deoxy-D-manno-octulosonate <=> Diphosphate + CMP-3-deoxy-D-manno-octulosonate (R03351, EC 2.7.7.38). Catalysed by 3-deoxy-manno-octulosonate cytidylyltransferase (CMP-KDO synthetase): kdsB (ECO111_0986).

GDP-L-Col biosynthesis, GDP-Man => GDP-L-Col (module M01017, complete in this genome)
(1) GDP-mannose => GDP-4-dehydro-6-deoxy-D-mannose. GDP-mannose <=> GDP-4-dehydro-6-deoxy-D-mannose + H2O (R00888, EC 4.2.1.47). Catalysed by GDPmannose 4,6-dehydratase: ECO111_2765, gmd (ECO111_2772).
(2) GDP-4-dehydro-6-deoxy-D-mannose => GDP-4-dehydro-3,6-dideoxy-alpha-D-mannose. GDP-4-dehydro-6-deoxy-D-mannose + L-Glutamate <=> GDP-4-dehydro-3,6-dideoxy-alpha-D-mannose + 2-Oxoglutarate + Ammonia (R11409, EC 4.2.1.168). Catalysed by GDP-4-dehydro-6-deoxy-alpha-D-mannose 3-dehydratase: wbdK (ECO111_2760).
(3) GDP-4-dehydro-3,6-dideoxy-alpha-D-mannose => GDP-beta-L-colitose. GDP-beta-L-colitose + NAD+ <=> GDP-4-dehydro-3,6-dideoxy-alpha-D-mannose + NADH + H+ (R10420, EC 1.1.1.356). Catalysed by GDP-L-colitose synthase: wbdJ (ECO111_2761). Alternatively: GDP-beta-L-colitose + NADP+ <=> GDP-4-dehydro-3,6-dideoxy-alpha-D-mannose + NADPH + H+ (R10421, EC 1.1.1.356). Catalysed by GDP-L-colitose synthase: wbdJ.

dTDP-D-Fuc4NAc biosynthesis, Glc-1P => dTDP-D-Fuc4NAc (module M01025, complete in this genome)
(1) D-Glucose 1-phosphate => dTDP-glucose. dTTP + D-Glucose 1-phosphate <=> Diphosphate + dTDP-glucose (R02328, EC 2.7.7.24). Catalysed by glucose-1-phosphate thymidylyltransferase: rffH (ECO111_4615).
(2) dTDP-glucose => dTDP-4-oxo-6-deoxy-D-glucose. dTDP-glucose <=> dTDP-4-oxo-6-deoxy-D-glucose + H2O (R06513, EC 4.2.1.46). Catalysed by dTDP-glucose 4,6-dehydratase: rffG (ECO111_4614).
(3) dTDP-4-oxo-6-deoxy-D-glucose => dTDP-4-amino-4,6-dideoxy-D-galactose. dTDP-4-amino-4,6-dideoxy-D-galactose + 2-Oxoglutarate <=> dTDP-4-oxo-6-deoxy-D-glucose + L-Glutamate (R04438, EC 2.6.1.59). Catalysed by dTDP-4-amino-4,6-dideoxygalactose transaminase: rffA (ECO111_4617).
(4) dTDP-4-amino-4,6-dideoxy-D-galactose => dTDP-4-acetamido-4,6-dideoxy-alpha-D-galactose. Acetyl-CoA + dTDP-4-amino-4,6-dideoxy-D-galactose <=> CoA + dTDP-4-acetamido-4,6-dideoxy-alpha-D-galactose (R10142, EC 2.3.1.210). Catalysed by dTDP-4-amino-4,6-dideoxy-D-galactose acyltransferase: rffC (ECO111_4616).

UDP-Glc biosynthesis, Glc => UDP-Glc (module M00549, complete in this genome)
(1) alpha-D-Glucose => alpha-D-Glucose 6-phosphate. ATP + alpha-D-Glucose <=> ADP + alpha-D-Glucose 6-phosphate (R01786, EC 2.7.1.2). Catalysed by glucokinase: glk (ECO111_3125).
(2) alpha-D-Glucose 6-phosphate => D-Glucose 1-phosphate. D-Glucose 1-phosphate <=> alpha-D-Glucose 6-phosphate (R00959, EC 5.4.2.2). Catalysed by phosphoglucomutase: pgm (ECO111_0708).
(3) D-Glucose 1-phosphate => UDP-glucose. UTP + D-Glucose 1-phosphate <=> Diphosphate + UDP-glucose (R00289, EC 2.7.7.9). Catalysed by UTP--glucose-1-phosphate uridylyltransferase: galU (ECO111_1564), galF (ECO111_2767).

GDP-Man biosynthesis, Fru-6P => GDP-Man (module M01000, complete in this genome)
(1) D-Fructose 6-phosphate <=> D-Mannose 6-phosphate. D-Mannose 6-phosphate <=> D-Fructose 6-phosphate (R00772, EC 5.3.1.8). Catalysed by mannose-6-phosphate isomerase: manA (ECO111_2082).
(2) D-Mannose 6-phosphate <=> D-Mannose 1-phosphate (R01818, EC 5.4.2.8). Catalysed by phosphomannomutase: manB (ECO111_2762).
(3) D-Mannose 1-phosphate => GDP-mannose. GTP + D-Mannose 1-phosphate <=> Diphosphate + GDP-mannose (R00885, EC 2.7.7.13). Catalysed by mannose-1-phosphate guanylyltransferase: cpsB (ECO111_2763).

UDP-Gal biosynthesis, Gal => UDP-Gal (module M00554, complete in this genome)
(1) alpha-D-Galactose => alpha-D-Galactose 1-phosphate. ATP + alpha-D-Galactose <=> ADP + alpha-D-Galactose 1-phosphate (R01092, EC 2.7.1.6). Catalysed by galactokinase: galK (ECO111_0767).
(2) alpha-D-Galactose 1-phosphate => UDP-alpha-D-galactose. UDP-glucose + alpha-D-Galactose 1-phosphate <=> D-Glucose 1-phosphate + UDP-alpha-D-galactose (R00955, EC 2.7.7.12). Catalysed by UDPglucose--hexose-1-phosphate uridylyltransferase: galT (ECO111_0768).

UDP-ManNAcA biosynthesis, UDP-GlcNAc => UDP-ManNAcA (module M01014, complete in this genome)
(1) UDP-N-acetyl-alpha-D-glucosamine <=> UDP-N-acetyl-D-mannosamine (R00420, EC 5.1.3.14). Catalysed by UDP-N-acetylglucosamine 2-epimerase (non-hydrolysing): rffE (ECO111_4612).
(2) UDP-N-acetyl-D-mannosamine => UDP-N-acetyl-D-mannosaminouronate. UDP-N-acetyl-D-mannosamine + 2 NAD+ + H2O <=> UDP-N-acetyl-D-mannosaminouronate + 2 NADH + 2 H+ (R03317, EC 1.1.1.336). Catalysed by UDP-N-acetyl-D-mannosaminuronic acid dehydrogenase: rffD (ECO111_4613).

GDP-DDmanHep biosynthesis, sedoheptulose-7P => GDP-DDmanHep (module M01028, partly present)
(1) Sedoheptulose 7-phosphate <=> D-glycero-alpha-D-manno-Heptose 7-phosphate (R09769, EC 5.3.1.28). Catalysed by D-sedoheptulose 7-phosphate isomerase: lpcA.
(2) D-glycero-alpha-D-manno-Heptose 7-phosphate => D-glycero-alpha-D-manno-Heptose 1,7-bisphosphate. Reaction R09770. No gene is listed for this step.
(3) D-glycero-alpha-D-manno-Heptose 1,7-bisphosphate => D-glycero-alpha-D-manno-Heptose 1-phosphate. D-glycero-alpha-D-manno-Heptose 1,7-bisphosphate + H2O <=> D-glycero-alpha-D-manno-Heptose 1-phosphate + Orthophosphate (R09771, EC 3.1.3.83). Catalysed by D-glycero-D-manno-heptose 1,7-bisphosphate phosphatase: gmhB.
(4) D-glycero-alpha-D-manno-Heptose 1-phosphate => GDP-D-glycero-alpha-D-manno-heptose. Reaction R09772. No gene is listed for this step.

Further reactions
- 1,6-Anhydro-N-acetyl-beta-muramate => N-Acetylmuramic acid 6-phosphate. ATP + 1,6-Anhydro-N-acetyl-beta-muramate + H2O <=> ADP + N-Acetylmuramic acid 6-phosphate (R12755, EC 2.7.1.170). Catalysed by anhydro-N-acetylmuramic acid kinase: anmK (ECO111_2110).
- UDP-glucose => UDP-glucuronate. UDP-glucose + H2O + 2 NAD+ <=> UDP-glucuronate + 2 NADH + 2 H+ (R00286, EC 1.1.1.22). Catalysed by UDPglucose 6-dehydrogenase: ugd (ECO111_2754).
- N-Acetyl-D-glucosamine => N-Acetyl-D-glucosamine 6-phosphate. ATP + N-Acetyl-D-glucosamine <=> ADP + N-Acetyl-D-glucosamine 6-phosphate (R01201, EC 2.7.1.59). Catalysed by N-acetylglucosamine kinase: ycfX (ECO111_1396).
- GDP-4-dehydro-6-deoxy-D-mannose => GDP-L-fucose. GDP-L-fucose + NADP+ <=> GDP-4-dehydro-6-deoxy-D-mannose + NADPH + H+ (R05692, EC 1.1.1.271). Catalysed by GDP-L-fucose synthase: wbdJ.
- UDP-glucose <=> UDP-alpha-D-galactose (R00291, EC 5.1.3.2). Catalysed by UDP-glucose 4-epimerase: galE (ECO111_0769).
- UDP-L-Ara4O => UDP-L-Ara4N. UDP-L-Ara4O + L-Glutamate <=> UDP-L-Ara4N + 2-Oxoglutarate (R07659, EC 2.6.1.87). Catalysed by UDP-4-amino-4-deoxy-L-arabinose-oxoglutarate aminotransferase: arnB (ECO111_3002).
- D-Glucose 1-phosphate => ADP-glucose. ATP + D-Glucose 1-phosphate <=> Diphosphate + ADP-glucose (R00948, EC 2.7.7.27). Catalysed by glucose-1-phosphate adenylyltransferase: glgC (ECO111_4241).
- alpha-D-Glucose 6-phosphate <=> D-Fructose 6-phosphate (R13199, EC 5.3.1.9). Catalysed by glucose-6-phosphate isomerase: pgi (ECO111_4847).
- D-Fructose => D-Fructose 6-phosphate. ATP + D-Fructose <=> ADP + D-Fructose 6-phosphate (R00760, EC 2.7.1.4). Catalysed by fructokinase: mak (ECO111_0424).

Modules complete in this genome
- CMP-KDO biosynthesis, ribulose-5P => CMP-KDO (M00063)
- ADP-LDmanHep biosynthesis, sedoheptulose-7P => ADP-LDmanHep (M00064)
- UDP-Glc biosynthesis, Glc => UDP-Glc (M00549)
- UDP-Gal biosynthesis, Gal => UDP-Gal (M00554)
- UDP-GlcNAc biosynthesis, prokaryotes, Fru-6P => UDP-GlcNAc (M00909)
- UDP-MurNAc biosynthesis, Fru-6P => UDP-MurNAc (M00995)
- GDP-L-Fuc biosynthesis, GDP-Man => GDP-L-Fuc (M01016)
- GDP-L-Col biosynthesis, GDP-Man => GDP-L-Col (M01017)
- UDP-ManNAcA biosynthesis, UDP-GlcNAc => UDP-ManNAcA (M01014)
- dTDP-D-Fuc4NAc biosynthesis, Glc-1P => dTDP-D-Fuc4NAc (M01025)
- GDP-Man biosynthesis, Fru-6P => GDP-Man (M01000)
